De Novo Triacylglycerol Biosynthesis TG(i-24:0/16:0/12:0) (SMP0042596, PW043500)

Organism: Homo sapiens
Category: Metabolite Pathway / Metabolic

Summary
A triglyceride (TG, triacylglycerol, TAG, or triacylglyceride) is an ester derived from glycerol and three fatty acids. Triglycerides are the main constituents of body fat in humans and other animals, as well as vegetable fat. They are also present in the blood to enable the bidirectional transference of adipose fat and blood glucose from the liver, and are a major component of human skin oils. (Wikipedia) De novo biosynthesis of triglycerides is also known as the phosphatidic acid pathway, and it is mainly associated with the liver and adipose tissue. All membrane-localized enzymes are coloured dark green in the image. First, dihydroxyacetone phosphate (or glycerone phosphate) from glycolysis is used by the cytosolic enzyme glycerol-3-phosphate dehydrogenase [NAD(+)] to synthesize sn-glycerol 3-phosphate. Second, the mitochondrial outer membrane enzyme glycerol-3-phosphate acyltransferase esterifies an acyl-group to the sn-1 position of sn-glycerol 3-phosphate to form 1-acyl-sn-glycerol 3-phosphate (lysophosphatidic acid or LPA). The next three steps are localized to the endoplasmic reticulum membrane. The enzyme 1-acyl-sn-glycerol-3-phosphate acyltransferase converts LPA into phosphatidic acid (1,2-diacyl-sn-glycerol 3-phosphate) by esterifying an acyl-group to the sn-2 position of the glycerol backbone. Next, magnesium-dependent phosphatidate phosphatase catalyzes the conversion of phosphatidic acid into diacylglycerol. Last, the enzyme diacylglycerol O-acyltransferase synthesizes triacylglycerol from diacylglycerol and a fatty acyl-CoA.

Reactions
1. NADH + Dihydroxyacetone phosphate + Hydrogen Ion => NAD + Glycerol 3-phosphate; catalyst: Glycerol-3-phosphate dehydrogenase [NAD(+)], cytoplasmic (GPD1)
2. Isotetracosanoyl-CoA + Glycerol 3-phosphate => Coenzyme A + LPA(i-24:0/0:0); catalyst: Glycerol-3-phosphate acyltransferase 1, mitochondrial (GPAM)
3. Palmityl-CoA + LPA(i-24:0/0:0) => Coenzyme A + PA(i-24:0/16:0); catalyst: 1-acyl-sn-glycerol-3-phosphate acyltransferase alpha (AGPAT1)
4. PA(i-24:0/16:0) + Water => DG(i-24:0/16:0/0:0) + Phosphate; catalyst: Phosphatidate phosphatase LPIN1 (LPIN1)
5. Lauroyl-CoA + DG(i-24:0/16:0/0:0) => Coenzyme A + TG(i-24:0/16:0/12:0); catalyst: Diacylglycerol O-acyltransferase 1 (DGAT1)

Linked pathways
Glycolysis via Dihydroxyacetone phosphate

Proteins
Glycerol-3-phosphate acyltransferase 1, mitochondrial (GPAM, Q9HCL2); Glycerol-3-phosphate dehydrogenase [NAD(+)], cytoplasmic (GPD1, P21695); 1-acyl-sn-glycerol-3-phosphate acyltransferase alpha (AGPAT1, Q99943); Diacylglycerol O-acyltransferase 1 (DGAT1, O75907); Phosphatidate phosphatase LPIN1 (LPIN1, Q14693)

Metabolites
Coenzyme A; DG(i-24:0/16:0/0:0); Dihydroxyacetone phosphate; Glycerol 3-phosphate; Hydrogen Ion; Isotetracosanoyl-CoA; LPA(i-24:0/0:0); Lauroyl-CoA; NAD; NADH; PA(i-24:0/16:0); Palmityl-CoA; Phosphate; TG(i-24:0/16:0/12:0); Water

References
PMID 18238778, PMID 21873652, PMID 16214399, PMID 8944226, PMID 24549054, PMID 7772607, PMID 14702039, PMID 17974005